1196160.3 (emmamglass/PATHGENN): Fatty Acid Degradation
Organism: Listeria monocytogenes serotype 4b str. 81-0592
3 reactions and 5 genes.
The model file names no subsystems; reactions are grouped by the subsystem or pathway that their identifiers have in BiGG, VMH, KEGG or MetaCyc, so a group may be only a fragment of its pathway.
Gene identifiers with a prefix, such as dex:HWD60_13890, appear to be sequence matches in KEGG and can belong to other species.

- Crotonyl-CoA + H2O <=> (S)-3-Hydroxybutyryl-CoA in the cytosol. Probable Enoyl-Coa Hydratase/Isomerase (EC 4.2.1.-, 4.2.1.17, 4.2.1.55), encoded by dex:HWD60_13890.
- 1-Alcohol + NAD <=> NADH + H+ + RCHO in the cytosol. primary_alcohol:NAD+ oxidoreductase (EC 1.1.1.1, 1.1.1.71), encoded by btw:BF38_4662 or reh:H16_B1699 or lmf:LMOf2365_1656.
- 2 Acetyl-CoA <=> CoA + Acetoacetyl-CoA in the cytosol. Acetyl-Coa C-Acyltransferase, Putative / 3-Ketoacyl-Coa Thiolase, Putative (EC 2.3.1.9), encoded by lmf:LMOf2365_1433.

Genes: dex:HWD60_13890, btw:BF38_4662, reh:H16_B1699, lmf:LMOf2365_1656, lmf:LMOf2365_1433